A KEGG organism pathway
Organism: Gryllotalpicola protaetiae (Prokaryotes > Bacteria > Actinomycetota > Gryllotalpicola)
Genes are placed on KEGG's reference pathway by orthology. The organism may not use every step.
Only part of this genome's gene assignments is listed here.

[Reaction sequence 1 (genes listed for only part of it)]
(1) Pyruvate => (S)-2-Acetolactate. (S)-2-Acetolactate + CO2 <=> 2 Pyruvate (R00226, EC 2.2.1.6). Catalysed by acetolactate synthase I/II/III large subunit: D7I44_01060; acetolactate synthase I/III small subunit: ilvN (D7I44_01055).
(2) (S)-2-Acetolactate <=> 3-Hydroxy-3-methyl-2-oxobutanoic acid (R05071, EC 1.1.1.86). Catalysed by ketol-acid reductoisomerase: ilvC (D7I44_01050).
(3) 3-Hydroxy-3-methyl-2-oxobutanoic acid => (R)-2,3-Dihydroxy-3-methylbutanoate. (R)-2,3-Dihydroxy-3-methylbutanoate + NADP+ <=> 3-Hydroxy-3-methyl-2-oxobutanoic acid + NADPH + H+ (R04440, EC 1.1.1.86). Catalysed by ketol-acid reductoisomerase: ilvC.
  Alternative to steps 2-3: (S)-2-Acetolactate => (R)-2,3-Dihydroxy-3-methylbutanoate. (R)-2,3-Dihydroxy-3-methylbutanoate + NADP+ <=> (S)-2-Acetolactate + NADPH + H+ (R04439, EC 1.1.1.86). Catalysed by ketol-acid reductoisomerase: ilvC.
(4) (R)-2,3-Dihydroxy-3-methylbutanoate => 3-Methyl-2-oxobutanoic acid. (R)-2,3-Dihydroxy-3-methylbutanoate <=> 3-Methyl-2-oxobutanoic acid + H2O (R04441, EC 4.2.1.9). Catalysed by dihydroxy-acid dehydratase: ilvD (D7I44_01065).
(5) 3-Methyl-2-oxobutanoic acid <=> L-Valine. Reaction R01214.
(6) New starting compound: 2-Oxobutanoate => (S)-2-Aceto-2-hydroxybutanoate. Pyruvate + 2-Oxobutanoate <=> (S)-2-Aceto-2-hydroxybutanoate + CO2 (R08648, EC 2.2.1.6). Catalysed by acetolactate synthase I/II/III large subunit: D7I44_01060; acetolactate synthase I/III small subunit: ilvN.
(7) (S)-2-Aceto-2-hydroxybutanoate <=> (R)-3-Hydroxy-3-methyl-2-oxopentanoate (R05069, EC 1.1.1.86). Catalysed by ketol-acid reductoisomerase: ilvC.
(8) (R)-3-Hydroxy-3-methyl-2-oxopentanoate => (R)-2,3-Dihydroxy-3-methylpentanoate. (R)-2,3-Dihydroxy-3-methylpentanoate + NADP+ <=> (R)-3-Hydroxy-3-methyl-2-oxopentanoate + NADPH + H+ (R05068, EC 1.1.1.86). Catalysed by ketol-acid reductoisomerase: ilvC.
(9) (R)-2,3-Dihydroxy-3-methylpentanoate => (S)-3-Methyl-2-oxopentanoic acid. (R)-2,3-Dihydroxy-3-methylpentanoate <=> (S)-3-Methyl-2-oxopentanoic acid + H2O (R05070, EC 4.2.1.9). Catalysed by dihydroxy-acid dehydratase: ilvD.
(10) (S)-3-Methyl-2-oxopentanoic acid <=> L-Isoleucine. Reaction R02199.

[Reaction sequence 2 (genes listed for only part of it)]
(1) L-Glutamate => N-Acetyl-L-glutamate. Acetyl-CoA + L-Glutamate <=> CoA + N-Acetyl-L-glutamate (R00259, EC 2.3.1.1). Catalysed by glutamate N-acetyltransferase / amino-acid N-acetyltransferase: argJ (D7I44_14160); N-acetylglutamate synthase: D7I44_14815.
(2) N-Acetyl-L-glutamate => N-Acetyl-L-glutamate 5-phosphate. ATP + N-Acetyl-L-glutamate <=> ADP + N-Acetyl-L-glutamate 5-phosphate (R02649, EC 2.7.2.8). Catalysed by acetylglutamate kinase: argB (D7I44_14165).
(3) N-Acetyl-L-glutamate 5-phosphate => N-Acetyl-L-glutamate 5-semialdehyde. Reaction R03443.
(4) N-Acetyl-L-glutamate 5-semialdehyde => N-Acetylornithine. N-Acetylornithine + 2-Oxoglutarate <=> N-Acetyl-L-glutamate 5-semialdehyde + L-Glutamate (R02283, EC 2.6.1.11). Catalysed by acetylornithine/N-succinyldiaminopimelate aminotransferase: D7I44_14170.
(5) N-Acetylornithine => L-Ornithine. N-Acetylornithine + L-Glutamate <=> L-Ornithine + N-Acetyl-L-glutamate (R02282, EC 2.3.1.35). Catalysed by glutamate N-acetyltransferase / amino-acid N-acetyltransferase: argJ.

[Reaction sequence 3 (genes listed for only part of it)]
(1) Oxaloacetate + Acetyl-CoA => Citrate. Citrate + CoA <=> Acetyl-CoA + H2O + Oxaloacetate (R00351, EC 2.3.3.1). Catalysed by citrate synthase: D7I44_02555, D7I44_02750.
(2) Citrate => Isocitrate. Citrate <=> cis-Aconitate + H2O (R01325, EC 4.2.1.3). Catalysed by aconitate hydratase A / 2-methylisocitrate dehydratase: acnA (D7I44_16745). Then: Isocitrate <=> cis-Aconitate + H2O (R01900, EC 4.2.1.3). Catalysed by aconitate hydratase A / 2-methylisocitrate dehydratase: acnA. Alternatively: Citrate <=> Isocitrate (R01324, EC 4.2.1.3). Catalysed by aconitate hydratase A / 2-methylisocitrate dehydratase: acnA.
(3) Isocitrate => 2-Oxoglutarate. Reaction R01899 then R00268 or R00267 or R00709.

[Reaction sequence 4 (genes listed for only part of it)]
(1) 3-Methyl-2-oxobutanoic acid + Acetyl-CoA => alpha-Isopropylmalate. alpha-Isopropylmalate + CoA <=> Acetyl-CoA + 3-Methyl-2-oxobutanoic acid + H2O (R01213, EC 2.3.3.13). Catalysed by 2-isopropylmalate synthase: leuA (D7I44_17215).
(2) alpha-Isopropylmalate => (2R,3S)-3-Isopropylmalate. alpha-Isopropylmalate <=> 2-Isopropylmaleate + H2O (R03968, EC 4.2.1.33). Catalysed by 3-isopropylmalate/(R)-2-methylmalate dehydratase large subunit: leuC (D7I44_00580); 3-isopropylmalate/(R)-2-methylmalate dehydratase small subunit: leuD (D7I44_00575). Then: (2R,3S)-3-Isopropylmalate <=> 2-Isopropylmaleate + H2O (R04001, EC 4.2.1.33). Catalysed by 3-isopropylmalate/(R)-2-methylmalate dehydratase large subunit: leuC; 3-isopropylmalate/(R)-2-methylmalate dehydratase small subunit: leuD.
(3) (2R,3S)-3-Isopropylmalate => 4-Methyl-2-oxopentanoate. Reaction R04426 then R01652.

[Further reactions]
  (R)-2-Methylmalate => 2-Methylmaleate. (R)-2-Methylmalate <=> 2-Methylmaleate + H2O (R03896, EC 4.2.1.35). Catalysed by 3-isopropylmalate/(R)-2-methylmalate dehydratase large subunit: leuC; 3-isopropylmalate/(R)-2-methylmalate dehydratase small subunit: leuD.
  2-Methylmaleate => D-erythro-3-Methylmalate. 2-Methylmaleate + H2O <=> D-erythro-3-Methylmalate (R03898, EC 4.2.1.35). Catalysed by 3-isopropylmalate/(R)-2-methylmalate dehydratase large subunit: leuC; 3-isopropylmalate/(R)-2-methylmalate dehydratase small subunit: leuD.
  2-Oxoglutarate => Succinyl-CoA. 2-Oxoglutarate + CoA + NAD+ <=> Succinyl-CoA + CO2 + NADH + H+ (R08549, EC 1.2.1.105). Catalysed by dihydrolipoyl dehydrogenase: lpdA (D7I44_06275), lpdA (D7I44_16845).
  2-Oxoadipate => Glutaryl-CoA. 2-Oxoadipate + CoA + NAD+ <=> Glutaryl-CoA + CO2 + NADH + H+ (R01933, EC 1.2.1.-). Catalysed by dihydrolipoyl dehydrogenase: lpdA.
  2-Oxoadipate <=> L-2-Aminoadipate. L-2-Aminoadipate + 2-Oxoglutarate <=> 2-Oxoadipate + L-Glutamate (R01939, EC 2.6.1.39). Catalysed by 2-aminoadipate transaminase: D7I44_08320.
  Pyruvate => Acetyl-CoA. Pyruvate + CoA + NAD+ <=> Acetyl-CoA + CO2 + NADH + H+ (R00209, EC 1.2.1.104). Catalysed by pyruvate dehydrogenase E1 component: aceE (D7I44_17025); dihydrolipoyl dehydrogenase: lpdA; pyruvate dehydrogenase E2 component (dihydrolipoyllysine-residue acetyltransferase): sucB (D7I44_16850).
  3-Methyl-2-oxobutanoic acid => 2-Methylpropanoyl-CoA. 3-Methyl-2-oxobutanoic acid + CoA + NAD+ <=> 2-Methylpropanoyl-CoA + CO2 + NADH + H+ (R01210, EC 1.2.1.25). Catalysed by dihydrolipoyl dehydrogenase: lpdA.
  (S)-3-Methyl-2-oxopentanoic acid => (S)-2-Methylbutanoyl-CoA. (S)-3-Methyl-2-oxopentanoic acid + CoA + NAD+ <=> (S)-2-Methylbutanoyl-CoA + CO2 + NADH + H+ (R03171, EC 1.2.1.25). Catalysed by dihydrolipoyl dehydrogenase: lpdA.
  alpha-Isopropylmalate => (2R,3S)-3-Isopropylmalate. (2R,3S)-3-Isopropylmalate <=> alpha-Isopropylmalate (R10170, EC 4.2.1.33). Catalysed by 3-isopropylmalate/(R)-2-methylmalate dehydratase large subunit: leuC; 3-isopropylmalate/(R)-2-methylmalate dehydratase small subunit: leuD.
  4-Methyl-2-oxopentanoate => 3-Methylbutanoyl-CoA. 4-Methyl-2-oxopentanoate + CoA + NAD+ <=> 3-Methylbutanoyl-CoA + CO2 + NADH + H+ (R01651, EC 1.2.1.25). Catalysed by dihydrolipoyl dehydrogenase: lpdA.
  L-Alanine <=> Pyruvate. L-Alanine + Glyoxylate <=> Pyruvate + Glycine (R00369, EC 2.6.1.-). Catalysed by 2-aminoadipate transaminase: D7I44_08320.
  2-(2'-Methylthio)ethylmalic acid <=> 3-(2'-Methylthio)ethylmalic acid (R08620, EC 4.2.1.170). Catalysed by 3-isopropylmalate/(R)-2-methylmalate dehydratase large subunit: leuC.
  2-(3'-Methylthio)propylmalic acid <=> 3-(3'-Methylthio)propylmalic acid (R08624, EC 4.2.1.170). Catalysed by 3-isopropylmalate/(R)-2-methylmalate dehydratase large subunit: leuC.
  2-(4'-Methylthio)butylmalic acid <=> 3-(4'-Methylthio)butylmalic acid (R08628, EC 4.2.1.170). Catalysed by 3-isopropylmalate/(R)-2-methylmalate dehydratase large subunit: leuC.
  2-(5'-Methylthio)pentylmalic acid <=> 3-(5'-Methylthio)pentylmalic acid (R08634, EC 4.2.1.170). Catalysed by 3-isopropylmalate/(R)-2-methylmalate dehydratase large subunit: leuC.
  2-(6'-Methylthio)hexylmalic acid <=> 3-(6'-Methylthio)hexylmalic acid (R08641, EC 4.2.1.170). Catalysed by 3-isopropylmalate/(R)-2-methylmalate dehydratase large subunit: leuC.
  2-(7'-Methylthio)heptylmalic acid <=> 3-(7'-Methylthio)heptylmalic acid (R08645, EC 4.2.1.170). Catalysed by 3-isopropylmalate/(R)-2-methylmalate dehydratase large subunit: leuC.

Name of this pathway: 2-Oxocarboxylic acid metabolism - Gryllotalpicola protaetiae
KEGG pathway gry01210
Class: Pathway map

[Modules complete in this genome]
  Valine/isoleucine biosynthesis, pyruvate => valine / 2-oxobutanoate => isoleucine (M00019)
  Ornithine biosynthesis, glutamate => ornithine (M00028)
  Citrate cycle, first carbon oxidation, oxaloacetate => 2-oxoglutarate (M00010)
  Leucine biosynthesis, 2-oxoisovalerate => 2-oxoisocaproate (M00432)
  Pyruvate oxidation, pyruvate => acetyl-CoA (M00307)
